One subsystem of AGORA 1.03 Bacteroides plebeius M12, DSM 17135, a genome-scale metabolic model of Bacteroides plebeius M12, DSM 17135: 5 reactions and 29 genes.

1. b-galactosidase, EC 3.2.1.108, 3.2.1.23
   H2O + Lactose -> D-Galactose + D-glucose  (cytosol)
   Genes: 484018.6.peg.1214 or 484018.6.peg.1330 or 484018.6.peg.1350 or 484018.6.peg.1363 or (484018.6.peg.1367 and 484018.6.peg.45) or (484018.6.peg.1640 and 484018.6.peg.1641) or 484018.6.peg.1670 or 484018.6.peg.2133 or 484018.6.peg.2830 or 484018.6.peg.3219 or 484018.6.peg.3286 or 484018.6.peg.3290 or 484018.6.peg.3306 or 484018.6.peg.3320 or 484018.6.peg.3341 or 484018.6.peg.3415 or (484018.6.peg.460 and 484018.6.peg.979 and 484018.6.peg.980) or 484018.6.peg.471 or 484018.6.peg.488 or 484018.6.peg.895 or 484018.6.peg.912 or 484018.6.peg.984

2. Galactokinase
   ATP + D-Galactose -> ADP + (2R,3R,4S,5R,6R)-3,4,5-trihydroxy-6-(hydroxymethyl)oxan-2-yl phosphate + H+  (cytosol)
   Genes: 484018.6.peg.2009

3. UDPglucose-Hexose-1-Phosphate Uridylyltransferase, EC 2.7.7.12
   (2R,3R,4S,5R,6R)-3,4,5-trihydroxy-6-(hydroxymethyl)oxan-2-yl phosphate + UDPglucose <-> D-Glucose 1-phosphate + UDP-D-galactose(2-)  (cytosol)

4. UTP-Glucose-1-Phosphate Uridylyltransferase
   D-Glucose 1-phosphate + H+ + UTP <-> Diphosphate + UDPglucose  (cytosol)

5. UDPglucose 4-Epimerase, EC 5.1.3.2
   UDPglucose <-> UDP-D-galactose(2-)  (cytosol)
   Genes: 484018.6.peg.1890 or 484018.6.peg.814

Genes: 484018.6.peg.2009, 484018.6.peg.1214, 484018.6.peg.1330, 484018.6.peg.1350, 484018.6.peg.1363, 484018.6.peg.1367, 484018.6.peg.45, 484018.6.peg.1640, 484018.6.peg.1641, 484018.6.peg.1670, 484018.6.peg.2133, 484018.6.peg.2830, 484018.6.peg.3219, 484018.6.peg.3286, 484018.6.peg.3290, 484018.6.peg.3306, 484018.6.peg.3320, 484018.6.peg.3341, 484018.6.peg.3415, 484018.6.peg.460, 484018.6.peg.979, 484018.6.peg.980, 484018.6.peg.471, 484018.6.peg.488, 484018.6.peg.895, 484018.6.peg.912, 484018.6.peg.984, 484018.6.peg.1890, 484018.6.peg.814

Subsystem: Galactose metabolism